1122157.5 (emmamglass/ProbioticsAndWomensHealth): Glycerolipid metabolism
Organism: Laribacter hongkongensis DSM 14985
6 reactions and 9 genes.
The model file names no subsystems; reactions are grouped by the subsystem or pathway that their identifiers have in BiGG, VMH, KEGG or MetaCyc, so a group may be only a fragment of its pathway.
Identifiers like nno:NONO_c30770 are KEGG genes, often of other species, which seem to stand in for this genome's matching genes.

reaction | equation | compartment | EC | gene rule | PMID
Monoacylglycerol Acylhydrolase | Glyceride + H2O <-> Carboxylic acid + Glycerol + H+ | cytosol | 3.1.1.23, 3.1.1.79 | nno:NONO_c30770 or shy:SHJG_7692 | -
ATP:glycerol 3-phosphotransferase | ATP + Glycerol <-> ADP + H+ + Glycerol-3-phosphate | cytosol | 2.7.1.30 | lhk:LHK_03100 | -
Phosphatidylglycerol:Membrane-Derived-Oligosaccharide-D-Glucose Glycerophosphotransferase | Phosphatidylglycerol + Diglucosyl-diacylglycerol <-> Glycerophosphoglycoglycerolipid + 1,2-Diacyl-sn-glycerol | cytosol | 2.7.8.20 | tco:Theco_3278 | -
UDPglucose:1,2-diacylglycerol 3-D-glucosyltransferase | UDP-glucose + 1,2-Diacyl-sn-glycerol <-> Glcbeta1->3acyl2Gro + UDP | cytosol | 2.4.1.157, 2.4.1.336 | ccx:COCOR_08038 | -
ATP:1,2-diacylglycerol 3-phosphotransferase | ATP + 1,2-Diacyl-sn-glycerol <-> ADP + H+ + 1,2-diacyl-sn-glycerol 3-phosphate | cytosol | 2.7.1.107 | lhk:LHK_02109 or rbs:RHODOSMS8_01807 | -
D-Glyceraldehyde:Nad+ Oxidoreductase | D-Glyceraldehyde + H2O + NAD -> Glycerate + NADH + 2 H+ | cytosol | 1.2.1.3 | bxe:Bxe_A0172 or sld:T261_0279 | -

Genes: nno:NONO_c30770, shy:SHJG_7692, lhk:LHK_03100, tco:Theco_3278, bxe:Bxe_A0172, sld:T261_0279, ccx:COCOR_08038, lhk:LHK_02109, rbs:RHODOSMS8_01807